blankName (saracardoso/Metabolic_Models): Folate metabolism
Organism: Homo sapiens
62 reactions and 18 genes.

- dihydrobiopterin + H+ + NADH ⇌ NAD+ + tetrahydrobiopterin in the cytosol. MAR03925 (EC 1.5.1.34), encoded by QDPR. PMID 7317032. KEGG R01793; MetaNetX MNXR107172, MNXR97436.
- folate + NADH ⇌ dihydrofolate + NAD+ in the cytosol. MAR04654 (EC 1.5.1.3), encoded by DHFR2 or DHFR. PMID 15153070, 1631094, 6882460. KEGG R02235; MetaNetX MNXR97399.
- dihydrofolate + H+ + NADH ⇌ NAD+ + THF in the cytosol. MAR04332 (EC 1.5.1.3), encoded by DHFR2 or DHFR. PMID 15153070, 1631094, 6882460. KEGG R00936; MetaNetX MNXR97402.
- formaldehyde + THF → 5,10-methylene-THF + H2O in the cytosol. MAR03972, no gene assigned. KEGG R09093. Closed in the default model.
- 5,10-methenyl-THF + NADPH ⇌ 5,10-methylene-THF + NADP+ in the cytosol. MAR04442 (EC 1.5.1.5), encoded by MTHFD1. PMID 12937168, 14597174, 15033905, 16171773, 23838, 3053686, 8218174. KEGG R01220; MetaNetX MNXR101749.
- 5,10-methylene-THF + 2 H+ + NADPH → 5-methyl-THF + NADP+ in the cytosol. MAR04446 (EC 1.5.1.20), encoded by MTHFR. PMID 7920641. KEGG R01224; MetaNetX MNXR101752. Closed in the default model.
- 5,10-methylene-THF + 2 H+ + NADH → 5-methyl-THF + NAD+ in the cytosol. MAR04448 (EC 1.5.1.20), encoded by MTHFR. PMID 1119805, 2383427. KEGG R07168; MetaNetX MNXR101751. Closed in the default model.
- 5,10-methenyl-THF + NADH ⇌ 5,10-methylene-THF + NAD+ in the cytosol. MAR08144 (EC 1.5.1.5), encoded by MTHFD1. KEGG R01218; MetaNetX MNXR101750.
- dihydrofolate + H+ + NADPH ⇌ NADP+ + THF in the cytosol. MAR04333 (EC 1.5.1.3), encoded by DHFR2 or DHFR. PMID 15153070, 16171773, 1631094, 6882460, 962851. KEGG R00939; MetaNetX MNXR97401.
- ATP + formate + THF → 10-formyl-THF + ADP + Pi in the cytosol. MAR04338 (EC 3.5.4.9, 6.3.4.3), encoded by MTHFD1. PMID 12024029, 16171773, 3053686. KEGG R00943; MetaNetX MNXR99672.
- 10-formyl-THF + H2O + NADP+ → CO2 + H+ + NADPH + THF in the cytosol. MAR04336 (EC 1.5.1.6), encoded by ALDH1L2 or ALDH1L1. PMID 10204077, 12065246, 2733692, 3196754. KEGG R00941; MetaNetX MNXR99670. Closed in the default model.
- 4 ATP + 4 glutamate + THF → 4 ADP + 4 H+ + pentaglutamyl-folate(THF) + 4 Pi in the cytosol. MAR08108 (EC 6.3.2.17), encoded by FPGS. MetaNetX MNXR99625.
- ATP + glutamate + pentaglutamyl-folate(THF) → ADP + H+ + hexaglutamyl-folate(THF) + Pi in the cytosol. MAR08109 (EC 6.3.2.17), encoded by FPGS. MetaNetX MNXR99626.
- ATP + glutamate + hexaglutamyl-folate(THF) → ADP + H+ + heptaglutamyl-folate(THF) + Pi in the cytosol. MAR08110 (EC 6.3.2.17), encoded by FPGS. MetaNetX MNXR99627.
- 10-formyl-THF + H+ ⇌ 5,10-methenyl-THF + H2O in the cytosol. MAR04503 (EC 3.5.4.9), encoded by MTHFD1. PMID 12937168, 16171773, 3053686. KEGG R01655; MetaNetX MNXR101748.
- 5,10-methenyl-THF + NH3 → 5-formiminotetrahydrofolate + H+ in the cytosol. MAR03929 (EC 4.3.1.4), encoded by FTCD. PMID 10673422, 10773664, 14697341, 15272307, 7050870. KEGG R02302; MetaNetX MNXR99667. Closed in the default model.
- 10-formyl-THF + 4 ATP + 4 glutamate → 10-formyl-THF-glu(5) + 4 ADP + 4 H+ + 4 Pi in the cytosol. MAR07908 (EC 6.3.2.17), encoded by FPGS. KEGG R01654; MetaNetX MNXR99631.
- 10-formyl-THF-glu(5) + ATP + glutamate → 10-formyl-THF-glu(6) + ADP + H+ + Pi in the cytosol. MAR07910 (EC 6.3.2.17), encoded by FPGS. MetaNetX MNXR99632.
- 10-formyl-THF-glu(6) + ATP + glutamate → 10-formyl-THF-glu(7) + ADP + H+ + Pi in the cytosol. MAR07912 (EC 6.3.2.17), encoded by FPGS. MetaNetX MNXR99624.
- folate + NADPH ⇌ dihydrofolate + NADP+ in the cytosol. MAR04655 (EC 1.5.1.3), encoded by DHFR2 or DHFR. PMID 15153070, 16171773, 1631094, 4396284, 6882460, 962851. KEGG R02236; MetaNetX MNXR97400.
- 4 ATP + dihydrofolate + 4 glutamate → 4 ADP + 4 H+ + pentaglutamyl-folate(DHF) + 4 Pi in the cytosol. MAR08105 (EC 6.3.2.17), encoded by FPGS. MetaNetX MNXR99628.
- ATP + glutamate + pentaglutamyl-folate(DHF) → ADP + H+ + hexaglutamyl-folate(DHF) + Pi in the cytosol. MAR08106 (EC 6.3.2.17), encoded by FPGS. MetaNetX MNXR99629.
- ATP + glutamate + hexaglutamyl-folate(DHF) → ADP + H+ + heptaglutamyl-folate(DHF) + Pi in the cytosol. MAR08107 (EC 6.3.2.17), encoded by FPGS. MetaNetX MNXR99630.
- folate + NADPH → dihydrofolate + NADP+ in the mitochondria. MAR04656 (EC 1.5.1.3), encoded by DHFR2 or DHFR. PMID 15153070, 16171773, 1631094, 4396284, 6882460, 962851. KEGG R02236; MetaNetX MNXR97400.
- dihydrofolate + H+ + NADPH ⇌ NADP+ + THF in the mitochondria. MAR04335 (EC 1.5.1.3), encoded by DHFR2 or DHFR. PMID 15153070, 16171773, 1631094, 6882460, 962851. KEGG R00939; MetaNetX MNXR97401.
- glycine + NAD+ + THF → 5,10-methylene-THF + CO2 + H+ + NADH + NH3 in the mitochondria. MAR03923 (EC 1.8.1.4, 2.1.2.10), encoded by DLD and GCSH and AMT and GLDC. PMID 7916605. KEGG R01221; MetaNetX MNXR100330.
- 5,10-methenyl-THF + NADH ⇌ 5,10-methylene-THF + NAD+ in the mitochondria. MAR04440 (EC 1.5.1.15), encoded by MTHFD2 or MTHFD2L. PMID 12024029, 1392622, 16171773, 3258307, 8218174. KEGG R01218; MetaNetX MNXR101750.
- 5,10-methenyl-THF + NADPH ⇌ 5,10-methylene-THF + NADP+ in the mitochondria. MAR04444 (EC 1.5.1.5), encoded by MTHFD2 or MTHFD1 or MTHFD1L. PMID 12937168, 14597174, 15033905, 16171773, 23838, 3053686, 8218174. KEGG R01220; MetaNetX MNXR101749.
- ATP + formate + THF → 10-formyl-THF + ADP + Pi in the mitochondria. MAR04340 (EC 3.5.4.9, 6.3.4.3), encoded by MTHFD2 or MTHFD1L or MTHFD2L. PMID 12024029, 16171773, 3053686. KEGG R00943; MetaNetX MNXR99672. Closed in the default model.
- 10-formyl-THF + H+ → 5,10-methenyl-THF + H2O in the mitochondria. MAR04505 (EC 3.5.4.9), encoded by MTHFD2 or MTHFD1L or MTHFD2L. PMID 12937168, 16171773, 3053686. KEGG R01655; MetaNetX MNXR101748. Closed in the default model.
- 5,10-methenyl-THF + H2O → 5-formyl-THF + H+ in the mitochondria. MAR04665 (EC 2.1.2.10), encoded by DLD and GCSH and AMT and GLDC. PMID 7916605. KEGG R02300; MetaNetX MNXR99614.
- 5-formyl-THF + ATP → 5,10-methenyl-THF + ADP + Pi in the mitochondria. MAR04666 (EC 6.3.3.2), encoded by MTHFS. PMID 12207015, 12764149, 8522195. KEGG R02301; MetaNetX MNXR99668.
- 10-formyl-THF + 4 ATP + 4 glutamate → 10-formyl-THF-glu(5) + 4 ADP + 4 H+ + 4 Pi in the mitochondria. MAR07909 (EC 6.3.2.17), encoded by FPGS. KEGG R01654; MetaNetX MNXR99631. Closed in the default model.
- 10-formyl-THF-glu(5) + ATP + glutamate → 10-formyl-THF-glu(6) + ADP + H+ + Pi in the mitochondria. MAR07911 (EC 6.3.2.17), encoded by FPGS. MetaNetX MNXR99632. Closed in the default model.
- 10-formyl-THF-glu(6) + ATP + glutamate → 10-formyl-THF-glu(7) + ADP + H+ + Pi in the mitochondria. MAR07913 (EC 6.3.2.17), encoded by FPGS. MetaNetX MNXR99646. Closed in the default model.
- 4 ATP + 4 glutamate + THF → 4 ADP + 4 H+ + pentaglutamyl-folate(THF) + 4 Pi in the mitochondria. MAR08115 (EC 6.3.2.17), encoded by FPGS. MetaNetX MNXR99646. Closed in the default model.
- ATP + glutamate + pentaglutamyl-folate(THF) → ADP + H+ + hexaglutamyl-folate(THF) + Pi in the mitochondria. MAR08116 (EC 6.3.2.17), encoded by FPGS. MetaNetX MNXR99626. Closed in the default model.
- ATP + glutamate + hexaglutamyl-folate(THF) → ADP + H+ + heptaglutamyl-folate(THF) + Pi in the mitochondria. MAR08117 (EC 6.3.2.17), encoded by FPGS. MetaNetX MNXR99627. Closed in the default model.
- 4 ATP + dihydrofolate + 4 glutamate → 4 ADP + 4 H+ + pentaglutamyl-folate(DHF) + 4 Pi in the mitochondria. MAR08112 (EC 6.3.2.17), encoded by FPGS. MetaNetX MNXR99628. Closed in the default model.
- ATP + glutamate + pentaglutamyl-folate(DHF) → ADP + H+ + hexaglutamyl-folate(DHF) + Pi in the mitochondria. MAR08113 (EC 6.3.2.17), encoded by FPGS. MetaNetX MNXR99629. Closed in the default model.
- ATP + glutamate + hexaglutamyl-folate(DHF) → ADP + H+ + heptaglutamyl-folate(DHF) + Pi in the mitochondria. MAR08114 (EC 6.3.2.17), encoded by FPGS. MetaNetX MNXR99630. Closed in the default model.
- 5-formyl-THF + glutamate → H+ + THF + N-formyl-L-glutamate in the cytosol. MAR09726 (EC 2.1.2.5), encoded by FTCD. KEGG R03189; MetaNetX MNXR100282. Closed in the default model.
- 10-formyl-THF-glu(7) + H2O → 10-formyl-THF-glu(6) + glutamate in the extracellular. MAR07922 (EC 3.4.19.9), encoded by GGH.
- 10-formyl-THF-glu(6) + H2O → 10-formyl-THF-glu(5) + glutamate in the extracellular. MAR07921 (EC 3.4.19.9), encoded by GGH.
- 10-formyl-THF-glu(5) + 4 H2O → 10-formyl-THF + 4 glutamate in the extracellular. MAR07920 (EC 3.4.19.9), encoded by GGH.
- 10-formyl-THF-glu(7) + H2O → 10-formyl-THF-glu(6) + glutamate in the lysosome. MAR07925 (EC 3.4.19.9), encoded by GGH.
- 10-formyl-THF-glu(6) + H2O → 10-formyl-THF-glu(5) + glutamate in the lysosome. MAR07919 (EC 3.4.19.9), encoded by GGH.
- 10-formyl-THF-glu(5) + 4 H2O → 10-formyl-THF + 4 glutamate in the lysosome. MAR07916 (EC 3.4.19.9), encoded by GGH.
- H2O + heptaglutamyl-folate(DHF) → glutamate + hexaglutamyl-folate(DHF) in the extracellular. MAR08139 (EC 3.4.19.9), encoded by GGH.
- H2O + hexaglutamyl-folate(DHF) → glutamate + pentaglutamyl-folate(DHF) in the extracellular. MAR08135 (EC 3.4.19.9), encoded by GGH.
- 4 H2O + pentaglutamyl-folate(DHF) → dihydrofolate + 4 glutamate in the extracellular. MAR08129 (EC 3.4.19.9), encoded by GGH.
- H2O + heptaglutamyl-folate(DHF) → glutamate + hexaglutamyl-folate(DHF) in the lysosome. MAR08140 (EC 3.4.19.9), encoded by GGH.
- H2O + hexaglutamyl-folate(DHF) → glutamate + pentaglutamyl-folate(DHF) in the lysosome. MAR08136 (EC 3.4.19.9), encoded by GGH.
- 4 H2O + pentaglutamyl-folate(DHF) → dihydrofolate + 4 glutamate in the lysosome. MAR08130 (EC 3.4.19.9), encoded by GGH.
- H2O + heptaglutamyl-folate(THF) → glutamate + hexaglutamyl-folate(THF) in the extracellular. MAR08141 (EC 3.4.19.9), encoded by GGH.
- H2O + hexaglutamyl-folate(THF) → glutamate + pentaglutamyl-folate(THF) in the extracellular. MAR08137 (EC 3.4.19.9), encoded by GGH.
- 4 H2O + pentaglutamyl-folate(THF) → 4 glutamate + THF in the extracellular. MAR08132 (EC 3.4.19.9), encoded by GGH. KEGG R04242.
- H2O + heptaglutamyl-folate(THF) → glutamate + hexaglutamyl-folate(THF) in the lysosome. MAR08142 (EC 3.4.19.9), encoded by GGH.
- H2O + hexaglutamyl-folate(THF) → glutamate + pentaglutamyl-folate(THF) in the lysosome. MAR08138 (EC 3.4.19.9), encoded by GGH.
- 4 H2O + pentaglutamyl-folate(THF) → 4 glutamate + THF in the lysosome. MAR08133 (EC 3.4.19.9), encoded by GGH. KEGG R04242.
- 5-formyl-THF + ATP → 5,10-methenyl-THF + ADP + Pi in the cytosol. MAR08143 (EC 6.3.3.2), encoded by MTHFS. KEGG R02301; MetaNetX MNXR99672.
- formate + NAD+ → CO2 + NADH in the cytosol. MAR08758 (EC 1.5.1.6), encoded by ALDH1L2 or ALDH1L1. Rhea 15986, 15985; KEGG R00519; MetaNetX MNXR99501. Closed in the default model.

Genes: DLD, GCSH, AMT, GLDC, QDPR, FTCD, DHFR2, DHFR, ALDH1L2, ALDH1L1, MTHFD1, MTHFD2, MTHFD1L, MTHFD2L, MTHFR, MTHFS, FPGS, GGH